One subsystem of AGORA2 Escherichia coli 99 0670, a genome-scale metabolic model of Escherichia coli 99 0670, version 2.01: 3 reactions and 2 genes.

- 3-Hydroxy-OPC4-CoA + NAD+ <-> 3-Oxo-OPC4-CoA + H+ + NADH in the cytosol. 3-Hydroxy-OPC4-CoA :NAD+ Oxidoreductase, encoded by BC77_RS09260 or BC77_RS01890.
- 3-Hydroxy-OPC6-CoA + NAD+ <-> 3-Oxo-OPC6-CoA + H+ + NADH in the cytosol. 3-Hydroxy-OPC6-CoA:NAD+ Oxidoreductase, encoded by BC77_RS01890 or BC77_RS09260.
- 3-Hydroxy-OPC8-CoA + NAD+ <-> 3-Oxo-OPC8-CoA + H+ + NADH in the cytosol. 3-Hydroxy-OPC8-CoA:NAD+ Oxidoreductase, encoded by BC77_RS09260 or BC77_RS01890.

Subsystem: Fatty acid biosynthesis